Selenocompound metabolism in Saccharomyces cerevisiae S288C
Subsystem of yeast801 (daiki-ida/FastKnock), a genome-scale metabolic model of Saccharomyces cerevisiae S288C. It holds 11 reactions and 13 genes.

reaction | equation | compartment | EC | gene rule | PMID
r_0730: methionyl-tRNA synthetase | ATP + L-methionine + tRNA(Met) → AMP + diphosphate + Met-tRNA(Met) | mitochondrion | 6.1.1.10 | MSM1 | 2645139
r_1025: sulfate adenylyltransferase | ATP + H+ + sulphate → 5'-adenylyl sulfate + diphosphate | cytoplasm | 2.7.7.4 | MET3 | 197388
r_1038: thioredoxin reductase (NADPH) | H+ + NADPH + TRX1 disulphide → NADP(+) + TRX1 | cytoplasm | 1.8.1.9 | (TRR1 and TRX2) or (TRR1 and TRX1) or TRR1 | -
r_1039: thioredoxin reductase (NADPH) | H+ + NADPH + TRX1 disulphide → NADP(+) + TRX1 | mitochondrion | 1.8.1.7, 1.8.1.9 | (TRX3 and TRR2) or (TRX3 and GLR1) | 15701801
r_0085: 5-methyltetrahydropteroyltriglutamate-homocysteine S-methyltransferase | 5-methyltetrahydropteroyltri-L-glutamic acid + L-homocysteine → L-methionine + tetrahydropteroyltri-L-glutamic acid | cytoplasm | 2.1.1.14 | MET6 | 3542720
r_0729: methionyl-tRNA synthetase | ATP + L-methionine + tRNA(Met) → AMP + diphosphate + Met-tRNA(Met) | cytoplasm | 6.1.1.10 | MES1 | 6304034
r_0308: cystathionine b-lyase | H2O + L-cystathionine → ammonium + L-homocysteine + pyruvate | cytoplasm | 4.4.1.8 | STR3 | 10922376
r_0727: methionine synthase | 5-methyltetrahydrofolate + L-homocysteine → H+ + L-methionine + THF | cytoplasm | 2.1.1.14 | MET6 | 16083849
r_0310: cystathionine g-lyase | H2O + L-cystathionine → 2-oxobutanoate + ammonium + L-cysteine | cytoplasm | 4.4.1.1 | CYS3 | 1577698
r_0311: cystathionine gamma-synthase | L-cysteine + O-acetyl-L-homoserine → acetate + H+ + L-cystathionine | cytoplasm | 2.5.1.48 | STR2 | 10821189
r_0815: O-succinylhomoserine lyase (L-cysteine) | L-cysteine + O-succinyl-L-homoserine ⇌ H+ + L-cystathionine + succinate | cytoplasm | 4.4.1.1 | CYS3 | 8511969